One subsystem of Brevibacterium_linens_Metacyc (JunGeng/Microbiota-D3), a genome-scale metabolic model of Brevibacterium linens: 3 reactions and 3 genes.

1. ornithine aminotransferase;ornithine delta-transaminase;ornithine delta-aminotransferase;ornithine-delta-aminotransferase, EC 2.6.1.13
   2-oxoglutarate + L-ornithine <=> L-glutamate + L-glutamate-5-semialdehyde  (system)
   Genes: WP_062861870.1

2. glutamate 5-kinase;gamma-glutamyl kinase, EC 2.7.2.11
   ATP + L-glutamate => ADP + gamma-L-glutamyl 5-phosphate  (system)
   Genes: WP_062861580.1

3. glutamate-5-semialdehyde dehydrogenase;gamma-glutamyl phosphate reductase, EC 1.2.1.41
   gamma-L-glutamyl 5-phosphate + NADPH + H+ => L-glutamate-5-semialdehyde + NADP+ + phosphate  (system)
   Genes: WP_062861581.1

Genes: WP_062861581.1, WP_062861580.1, WP_062861870.1

Subsystem: L-ornithine biosynthesis II